2702.103 (emmamglass/bacterialvaginosis_interactions): Fructose and mannose metabolism
Organism: Gardnerella vaginalis
7 reactions and 7 genes.
The model file names no subsystems; reactions are grouped by the subsystem or pathway that their identifiers have in BiGG, VMH, KEGG or MetaCyc, so a group may be only a fragment of its pathway.
The model names genes by KEGG entries, such as hea:HL652_03140. These are probably homologs, not this organism's own genes.

reaction | equation | compartment | EC | gene rule | PMID
D-Mannose 6-phosphate 1,6-phosphomutase | D-Mannose1-phosphate <-> D-mannose-6-phosphate | cytosol | 5.4.2.8 | hea:HL652_03140 | -
L-fucose:NAD+ 1-oxidoreductase | L-Fucose + NAD <-> L-Fucono-1,5-lactone + NADH + H+ | cytosol | 1.1.1.122 | gvg:HMPREF0421_20694 | -
L-Fuculose-1-Phosphate Lactaldehyde-Lyase | L-Fuculose1-phosphate <-> Glycerone-phosphate + L-Lactaldehyde | cytosol | 4.1.2.17 | rpne:NCTC8284_00979 | -
D-Fructose 1-phosphate D-glyceraldehyde-3-phosphate-lyase | D-fructose-1-phosphate <-> D-Glyceraldehyde + Glycerone-phosphate | cytosol | 4.1.2.13 | gvh:HMPREF9231_1338 | -
L-Fuconate hydro-lyase | L-Fuconate -> 2-Dehydro-3-deoxy-L-fuconate + H2O | cytosol | 4.2.1.68 | gvg:HMPREF0421_20695 | -
Mannose-1-Phosphate Guanylyltransferase | GTP + D-Mannose1-phosphate -> GDP-mannose + PPi | cytosol | 2.7.7.13 | ful:C4N20_04100 | -
ATP:D-fructose 6-phosphotransferase | ATP + D-Fructose <-> ADP + H+ + 6-O-phosphonato-beta-D-fructofuranose | cytosol | 2.7.1.1, 2.7.1.4 | gvh:HMPREF9231_0350 | -

Genes: hea:HL652_03140, gvg:HMPREF0421_20694, rpne:NCTC8284_00979, gvg:HMPREF0421_20695, ful:C4N20_04100, gvh:HMPREF9231_0350, gvh:HMPREF9231_1338